Synthesis and degradation of ketone bodies in Legionella fallonii LLAP-10
Subsystem of KBase model GCF_000953135.1, a genome-scale metabolic model of Legionella fallonii LLAP-10. It holds 3 reactions and 4 genes.
The model file names no subsystems; reactions are grouped by the subsystem or pathway that their identifiers have in BiGG, VMH, KEGG or MetaCyc, so a group may be only a fragment of its pathway.

1. (R)-3-Hydroxybutanoate:NAD+ oxidoreductase (rxn00992_c0), EC 1.1.1.30
   NAD + (R)-3-Hydroxybutanoate <-> NADH + H+ + Acetoacetate  (cytosol)
   Genes: LFA_RS17855 and LFA_RS10505
   KEGG R01361

2. (S)-3-hydroxy-3-methylglutaryl-CoA acetoacetate-lyase (acetyl-CoA-forming) (rxn00991_c0), EC 4.1.3.4
   HMG-CoA <-> Acetyl-CoA + Acetoacetate  (cytosol)
   Genes: LFA_RS08870
   KEGG R01360

3. acetyl-CoA:acetoacetyl-CoA C-acetyltransferase (thioester-hydrolysing, carboxymethyl-forming) (rxn01454_c0), EC 2.3.3.10, 4.1.3.5
   H2O + Acetyl-CoA + Acetoacetyl-CoA -> CoA + H+ + HMG-CoA  (cytosol)
   Genes: LFA_RS05370
   KEGG R01978

Genes: LFA_RS05370, LFA_RS17855, LFA_RS10505, LFA_RS08870